AGORA2 Clostridium difficile R20291: Ubiquinone and other terpenoid-quinone biosynthesis
Organism: Clostridium difficile R20291
18 reactions.

1. Chorismate pyruvate lyase (CHRPL), EC 4.1.3.40
   chorismate → 4-hydroxybenzoate + Pyruvate  (cytosol)

2. Hydroxybenzoate octaprenyltransferase (HBZOPT), EC 2.5.1.39
   4-hydroxybenzoate + all-trans-Octaprenyl diphosphate → 3-Octaprenyl-4-hydroxybenzoate + Diphosphate  (cytosol)

3. Octaprenyl-hydroxybenzoate decarboxylase (OPHBDC), EC 4.1.1.-
   3-Octaprenyl-4-hydroxybenzoate + H+ → 2-Octaprenylphenol + CO2  (cytosol)

4. 2-Octaprenylphenol hydroxylase (anaerobic) (OPHHX3)
   2-Octaprenylphenol + 2 ATP + 3 H2O + NAD+ → 2-Octaprenyl-6-hydroxyphenol + 2 ADP + 3 H+ + NADH + 2 phosphate  (cytosol)

5. 2-octaprenyl-6-hydroxyphenol methylase (OHPHM), EC 2.1.1.222, 2.1.1.64
   2-Octaprenyl-6-hydroxyphenol + S-Adenosyl-L-methionine → 2-Octaprenyl-6-methoxyphenol + S-Adenosyl-L-homocysteine + H+  (cytosol)

6. 2-octaprenyl-6-methoxyphenol hydroxylase (anaerobic) (OMPHHX3), EC 1.14.13.-
   2-Octaprenyl-6-methoxyphenol + 2 ATP + 3 H2O + NAD+ → 2-Octaprenyl-6-methoxy-1,4-benzoquinol + 2 ADP + 3 H+ + NADH + 2 phosphate  (cytosol)

7. 2-Octaprenyl-6-methoxy-benzoquinol methylase (OMBZLM), EC 2.1.1.201
   2-Octaprenyl-6-methoxy-1,4-benzoquinol + S-Adenosyl-L-methionine → 2-Octaprenyl-3-methyl-6-methoxy- 1,4-benzoquinol + S-Adenosyl-L-homocysteine + H+  (cytosol)

8. 2-Octaprenyl-3-methyl-6-methoxy-1,4-benzoquinol hydroxylase (anaerobic) (OMMBLHX3), EC 1.14.13.-
   2-Octaprenyl-3-methyl-6-methoxy- 1,4-benzoquinol + 2 ATP + 3 H2O + NAD+ → 2-Octaprenyl-3-methyl-5-hydroxy-6-methoxy-1,4-benzoquinol + 2 ADP + 3 H+ + NADH + 2 phosphate  (cytosol)

9. 3-Dimethylubiquinonol 3-methyltransferase (DMQMT), EC 2.1.1.64
   2-Octaprenyl-3-methyl-5-hydroxy-6-methoxy-1,4-benzoquinol + S-Adenosyl-L-methionine → S-Adenosyl-L-homocysteine + H+ + Ubiquinol-8  (cytosol)

10. S-adenosylmethione:2-demthylmenaquinone methyltransferase (menaquinone 7), reversed (AMMQT7rev), EC 2.1.1.163
   S-Adenosyl-L-homocysteine + H+ + Menaquinone 7 → 2-Demethylmenaquinone 7 + S-Adenosyl-L-methionine  (cytosol)

11. 1,4-dihydroxy-2-naphthoate polyprenyltransferase (DHNAOT7), EC 2.5.1.74
   2-Demethylmenaquinone 7 + CO2 + NADH + Diphosphate → 1,4-Dihydroxy-2-naphthoate + all-trans-Heptaprenyl diphosphate + NAD+  (cytosol)

12. 1,4-dihydroxy-2-naphthoate octaprenyltransferase (DHNAOT4), EC 2.5.1.74
   1,4-Dihydroxy-2-naphthoate + H+ + all-trans-Octaprenyl diphosphate → 2-Demethylmenaquinol 8 + CO2 + Diphosphate  (cytosol)

13. S-adenosylmethione:2-demthylmenaquinone methyltransferase (menaquinone 8) (AMMQT8r)
   2-Demethylmenaquinone 8 + S-Adenosyl-L-methionine ⇌ S-Adenosyl-L-homocysteine + H+ + Menaquinone 8  (cytosol)

14. 2 succinyl 6 hydroxy 2 4 cyclohexadiene 1 carboxylate synthase (2S6HCC), EC 4.2.99.20, 2.2.1.9
   2-Oxoglutarate + H+ + Isochorismate ⇌ 2-Succinyl-6-hydroxy-2,4-cyclohexadiene-1-carboxylate + CO2 + Pyruvate  (cytosol)

15. O-succinylbenzoate-CoA synthase (SUCBZS), EC 4.2.1.-
   2-Succinyl-6-hydroxy-2,4-cyclohexadiene-1-carboxylate → H2O + o-Succinylbenzoate  (cytosol)

16. o-succinylbenzoate-CoA ligase (SUCBZL), EC 6.2.1.26
   ATP + CoA + o-Succinylbenzoate → AMP + Diphosphate + O-Succinylbenzoyl-CoA  (cytosol)

17. naphthoate synthase (NPHS), EC 4.1.3.36
   O-Succinylbenzoyl-CoA → CoA + 1,4-Dihydroxy-2-naphthoate  (cytosol)

18. isochorismate synthase (ICHORS), EC 5.4.99.6
   chorismate ⇌ Isochorismate  (cytosol)